A KEGG organism pathway
Organism: Rhodococcus sp. M8 (Prokaryotes > Bacteria > Actinomycetota > Rhodococcus)
Projected from a reference pathway through KEGG orthologs, so not all of it need apply to this organism.
Only part of this genome's gene assignments is listed here.

## Reaction sequence 1
1. Pyruvate + Thiamin diphosphate => 2-(alpha-Hydroxyethyl)thiamine diphosphate. Pyruvate + Thiamin diphosphate <=> 2-(alpha-Hydroxyethyl)thiamine diphosphate + CO2 (R00014, EC 1.2.4.1). Catalysed by pyruvate dehydrogenase E1 component subunit alpha: pdhA (ISO16_04475).
2. 2-(alpha-Hydroxyethyl)thiamine diphosphate + Enzyme N6-(lipoyl)lysine <=> [Dihydrolipoyllysine-residue acetyltransferase] S-acetyldihydrolipoyllysine + Thiamin diphosphate (R03270, EC 1.2.4.1). Catalysed by pyruvate dehydrogenase E1 component subunit alpha: pdhA.
3. [Dihydrolipoyllysine-residue acetyltransferase] S-acetyldihydrolipoyllysine => Acetyl-CoA + Enzyme N6-(dihydrolipoyl)lysine. Acetyl-CoA + Enzyme N6-(dihydrolipoyl)lysine <=> CoA + [Dihydrolipoyllysine-residue acetyltransferase] S-acetyldihydrolipoyllysine (R02569, EC 2.3.1.12). Catalysed by pyruvate dehydrogenase E2 component (dihydrolipoyllysine-residue acetyltransferase): ISO16_12245.
* Alternative to steps 1-3: Pyruvate => Acetyl-CoA. Pyruvate + CoA + NAD+ <=> Acetyl-CoA + CO2 + NADH + H+ (R00209, EC 1.2.1.104). Catalysed by pyruvate dehydrogenase E1 component subunit alpha: pdhA; dihydrolipoyl dehydrogenase: lpdA (ISO16_09600), lpdA (ISO16_12240); pyruvate dehydrogenase E2 component (dihydrolipoyllysine-residue acetyltransferase): ISO16_12245. Alternatively: 2 Reduced ferredoxin + Acetyl-CoA + CO2 + 2 H+ <=> 2 Oxidized ferredoxin + Pyruvate + CoA (R01196, EC 1.2.7.1). Catalysed by pyruvate-ferredoxin/flavodoxin oxidoreductase: nifJ (ISO16_14010). Alternatively: Pyruvate + CoA + Oxidized flavodoxin <=> Acetyl-CoA + CO2 + Reduced flavodoxin (R10866, EC 1.2.8.1). Catalysed by pyruvate-ferredoxin/flavodoxin oxidoreductase: nifJ.
4. Enzyme N6-(dihydrolipoyl)lysine <=> Enzyme N6-(lipoyl)lysine. Enzyme N6-(dihydrolipoyl)lysine + NAD+ <=> Enzyme N6-(lipoyl)lysine + NADH + H+ (R07618, EC 1.8.1.4). Catalysed by dihydrolipoyl dehydrogenase: lpdA.

## Reaction sequence 2
1. Octanoyl-[acp] => [Lipoyl-carrier protein E2]-N6-octanoyl-L-lysine. Octanoyl-[acp] + Lipoyl-carrier protein E2 <=> [Lipoyl-carrier protein E2]-N6-octanoyl-L-lysine + Acyl-carrier protein (R12427, EC 2.3.1.181). Catalysed by lipoyl(octanoyl) transferase: lipB (ISO16_05355).
2. [Lipoyl-carrier protein E2]-N6-octanoyl-L-lysine => Enzyme N6-(dihydrolipoyl)lysine. [Lipoyl-carrier protein E2]-N6-octanoyl-L-lysine + [Fe-S] cluster scaffold protein carrying a [4Fe-4S]2+ cluster + 2 S-Adenosyl-L-methionine + 2 Reduced [2Fe-2S] ferredoxin + 8 H+ <=> Enzyme N6-(dihydrolipoyl)lysine + [Fe-S] cluster scaffold protein + 2 Hydrogen sulfide + 4 Fe2+ + 2 L-Methionine + 2 5'-Deoxyadenosine + 2 Oxidized [2Fe-2S] ferredoxin (R12423, EC 2.8.1.8). Catalysed by lipoyl synthase: lipA (ISO16_05360), lipA (ISO16_12235).
3. From the substrate of step 1: Octanoyl-[acp] => [Glycine cleavage system H]-N6-octanoyl-L-lysine. Octanoyl-[acp] + Glycine cleavage system H <=> [Glycine cleavage system H]-N6-octanoyl-L-lysine + Acyl-carrier protein (R12428, EC 2.3.1.181). Catalysed by lipoyl(octanoyl) transferase: lipB.
4. [Glycine cleavage system H]-N6-octanoyl-L-lysine => Dihydrolipoylprotein. [Glycine cleavage system H]-N6-octanoyl-L-lysine + [Fe-S] cluster scaffold protein carrying a [4Fe-4S]2+ cluster + 2 S-Adenosyl-L-methionine + 2 Reduced [2Fe-2S] ferredoxin + 8 H+ <=> Dihydrolipoylprotein + [Fe-S] cluster scaffold protein + 2 Hydrogen sulfide + 4 Fe2+ + 2 L-Methionine + 2 5'-Deoxyadenosine + 2 Oxidized [2Fe-2S] ferredoxin (R12424, EC 2.8.1.8). Catalysed by lipoyl synthase: lipA.

## Reaction sequence 3 (genes listed for only part of it)
1. Glycine + Lipoylprotein => [Protein]-S8-aminomethyldihydrolipoyllysine + CO2. Reaction R03425.
2. [Protein]-S8-aminomethyldihydrolipoyllysine + Tetrahydrofolate <=> Dihydrolipoylprotein + 5,10-Methylenetetrahydrofolate + Ammonia (R04125, EC 2.1.2.10). Catalysed by glycine cleavage system T protein (aminomethyltransferase): gcvT (ISO16_05335).
3. Dihydrolipoylprotein <=> Lipoylprotein. Dihydrolipoylprotein + NAD+ <=> Lipoylprotein + NADH + H+ (R03815, EC 1.8.1.4). Catalysed by dihydrolipoyl dehydrogenase: lpdA.
4. From the substrate of step 2: Glycine + Tetrahydrofolate => Ammonia + 5,10-Methylenetetrahydrofolate. Glycine + Tetrahydrofolate + NAD+ <=> 5,10-Methylenetetrahydrofolate + Ammonia + CO2 + NADH + H+ (R01221, EC 1.4.1.27). Catalysed by dihydrolipoyl dehydrogenase: lpdA; glycine cleavage system T protein (aminomethyltransferase): gcvT; glycine cleavage system H protein: gcvH (ISO16_03790).

## Further reactions
* Links Thiamin diphosphate + 3-Methyl-2-oxobutanoic acid and 2-Methyl-1-hydroxypropyl-ThPP. 3-Methyl-2-oxobutanoic acid + Thiamin diphosphate <=> 2-Methyl-1-hydroxypropyl-ThPP + CO2 (R07599, EC 1.2.4.4). Catalysed by 2-oxoisovalerate dehydrogenase E1 component subunit alpha: pdhA (ISO16_27460); 2-oxoisovalerate dehydrogenase E1 component: ISO16_12425.
* Links 2-Methyl-1-hydroxypropyl-ThPP + Enzyme N6-(lipoyl)lysine and Thiamin diphosphate + [Dihydrolipoyllysine-residue (2-methylpropanoyl)transferase] S-(2-methylpropanoyl)dihydrolipoyllysine. 2-Methyl-1-hydroxypropyl-ThPP + Enzyme N6-(lipoyl)lysine <=> [Dihydrolipoyllysine-residue (2-methylpropanoyl)transferase] S-(2-methylpropanoyl)dihydrolipoyllysine + Thiamin diphosphate (R07600, EC 1.2.4.4). Catalysed by 2-oxoisovalerate dehydrogenase E1 component subunit alpha: pdhA; 2-oxoisovalerate dehydrogenase E1 component: ISO16_12425.
* Links Thiamin diphosphate + 4-Methyl-2-oxopentanoate and 3-Methyl-1-hydroxybutyl-ThPP. 4-Methyl-2-oxopentanoate + Thiamin diphosphate <=> 3-Methyl-1-hydroxybutyl-ThPP + CO2 (R07601, EC 1.2.4.4). Catalysed by 2-oxoisovalerate dehydrogenase E1 component subunit alpha: pdhA; 2-oxoisovalerate dehydrogenase E1 component: ISO16_12425.
* Links 3-Methyl-1-hydroxybutyl-ThPP + Enzyme N6-(lipoyl)lysine and Thiamin diphosphate + [Dihydrolipoyllysine-residue (2-methylpropanoyl)transferase] S-(3-methylbutanoyl)dihydrolipoyllysine. 3-Methyl-1-hydroxybutyl-ThPP + Enzyme N6-(lipoyl)lysine <=> [Dihydrolipoyllysine-residue (2-methylpropanoyl)transferase] S-(3-methylbutanoyl)dihydrolipoyllysine + Thiamin diphosphate (R07602, EC 1.2.4.4). Catalysed by 2-oxoisovalerate dehydrogenase E1 component subunit alpha: pdhA; 2-oxoisovalerate dehydrogenase E1 component: ISO16_12425.
* Links Thiamin diphosphate + (S)-3-Methyl-2-oxopentanoic acid and 2-Methyl-1-hydroxybutyl-ThPP. (S)-3-Methyl-2-oxopentanoic acid + Thiamin diphosphate <=> 2-Methyl-1-hydroxybutyl-ThPP + CO2 (R07603, EC 1.2.4.4). Catalysed by 2-oxoisovalerate dehydrogenase E1 component subunit alpha: pdhA; 2-oxoisovalerate dehydrogenase E1 component: ISO16_12425.
* Links 2-Methyl-1-hydroxybutyl-ThPP + Enzyme N6-(lipoyl)lysine and Thiamin diphosphate + [Dihydrolipoyllysine-residue (2-methylpropanoyl)transferase] S-(2-methylbutanoyl)dihydrolipoyllysine. 2-Methyl-1-hydroxybutyl-ThPP + Enzyme N6-(lipoyl)lysine <=> [Dihydrolipoyllysine-residue (2-methylpropanoyl)transferase] S-(2-methylbutanoyl)dihydrolipoyllysine + Thiamin diphosphate (R07604, EC 1.2.4.4). Catalysed by 2-oxoisovalerate dehydrogenase E1 component subunit alpha: pdhA; 2-oxoisovalerate dehydrogenase E1 component: ISO16_12425.

This pathway is Lipoic acid metabolism - Rhodococcus sp. M8.
KEGG pathway rhmm00785
Class: Metabolism > Metabolism of cofactors and vitamins

## Modules complete in this genome
* Pyruvate oxidation, pyruvate => acetyl-CoA (M00307)
* Lipoic acid biosynthesis, plants and bacteria, octanoyl-ACP => dihydrolipoyl-E2/H (M00881)
